Starch and sucrose metabolism in an organism or community that the file does not name
Subsystem of 1352.14893 (emmamglass/ProbioticsAndWomensHealth), a genome-scale metabolic model of an organism or community that the file does not name. It holds 16 reactions and 30 genes.
The model file names no subsystems; reactions are grouped by the subsystem or pathway that their identifiers have in BiGG, VMH, KEGG or MetaCyc, so a group may be only a fragment of its pathway.
Identifiers like csh:Closa_0870 are KEGG genes, often of other species, which seem to stand in for this genome's matching genes.

reaction | equation | compartment | EC | gene rule | PMID
beta-D-Glucose 1-phosphate 1,6-phosphomutase | beta-D-Glucose 1-phosphate ⇌ beta-D-Glucose 6-phosphate | cytosol | 5.4.2.6 | csh:Closa_0870 or efc:EFAU004_00618 or efc:EFAU004_01493 or efc:EFAU004_00407 or emu:EMQU_1651 or cbut:ATN24_19360 or efc:EFAU004_02820 | -
D-Glucoside glucohydrolase | D-Glucoside + H2O ⇌ ROH + D-Glucose | cytosol | 3.2.1.21 | noa:BKM31_32915 or now:GBF35_11770 or efau:EFAU085_02770 | -
Cellobiose Glucohydrolase | CELB + H2O ⇌ 2 beta-D-Glucose | cytosol | 3.2.1.21 | noa:BKM31_32915 or now:GBF35_11770 or efau:EFAU085_02770 | -
Isomaltose 6-alpha-D-glucanohydrolase | Brachiose + H2O ⇌ beta-D-Glucose + ALPHA-D-GLUCOSE | cytosol | 3.2.1.10 | cbe:Cbei_0735 | -
Maltose-6'-phosphate 6-phosphoglucohydrolase | H2O + maltose-6-phosphate ⇌ ALPHA-D-GLUCOSE + 6-O-phosphonato-alpha-D-glucopyranose | cytosol | 3.2.1.122 | efc:EFAU004_01280 or elp:P12B_c3817 | -
Alpha,Alpha-Trehalose-6-Phosphate Phosphoglucohydrolase | Trehalose 6-phosphate + H2O ⇌ ALPHA-D-GLUCOSE + 6-O-phosphonato-alpha-D-glucopyranose | cytosol | 3.2.1.122 | efc:EFAU004_01280 or efc:EFAU004_00447 or elp:P12B_c3817 | -
R06088 | H2O + Sucrose ⇌ FRUCTOSE + ALPHA-D-GLUCOSE | cytosol | 3.2.1.20, 3.2.1.26, 3.2.1.48 | ecas:ECBG_03033 or efc:EFAU004_00916 | -
maltose glucohydrolase | H2O + Maltose ⇌ 2 ALPHA-D-GLUCOSE | cytosol | 3.2.1.20 | efc:EFAU004_00916 | -
Maltose:phosphate 1-beta-D-glucosyltransferase | beta-D-Glucose 1-phosphate + ALPHA-D-GLUCOSE → Phosphate + Maltose | cytosol | 2.4.1.8 | efc:EFAU004_00408 | -
Protein-N(pai)-phosphohistidine:sugar N(pai)-phosphotransferase | Maltose + Protein N-pros-phosphohistidine ⇌ maltose-6-phosphate + Protein histidine | cytosol | 2.7.1.69 | efc:EFAU004_00409 or efc:EFAU004_01279 | -
R06212 | Sucrose + Protein N-pros-phosphohistidine ⇌ 6-Phosphosucrose + Protein histidine | cytosol | 2.7.1.69 | cpat:CLPA_c29830 or ceu:A7L45_02215 or efc:EFAU004_00634 or bson:S101395_00369 | -
Beta-Fructofuranosidase | 6-Phosphosucrose + H2O ⇌ D-glucose-6-phosphate + D-Fructose | cytosol | 3.2.1.26 | ecas:ECBG_03033 | -
Sucrose:Phosphate Alpha-D-Glucosyltransferase | Phosphate + Sucrose ⇌ D-Fructose + Glucose-1-phosphate | cytosol | 2.4.1.7 | dori:FH5T_18340 | -
1,4-alpha-D-Glucan:orthophosphate alpha-D-glucosyltransferase | Amylose + Glucose-1-phosphate ⇌ Starch + Phosphate | cytosol | 2.4.1.1 | let:O77CONTIG1_04657 | -
rxn11965 | TRHL + Protein N-pros-phosphohistidine ⇌ Trehalose 6-phosphate + Protein histidine | cytosol | 2.7.1.69 | vte:BHY08_08340 or efc:EFAU004_01279 or efc:EFAU004_00179 | -
Hexokinase | ATP + FRUCTOSE ⇌ ADP + H+ + 6-O-phosphonato-beta-D-fructofuranose | cytosol | 2.7.1.1, 2.7.1.4 | efc:EFAU004_00683 or ecas:ECBG_03035 or efc:EFAU004_02555 | -